Arginine and proline metabolism in an organism or community that the file does not name
Subsystem of iMK_draft04 (jdtibochab/sensitivityAnalysis), a genome-scale metabolic model of an organism or community that the file does not name. It holds 6 reactions and 6 genes.
The model file names no subsystems; reactions are grouped by the subsystem or pathway that their identifiers have in BiGG, VMH, KEGG or MetaCyc, so a group may be only a fragment of its pathway.

- H2O + N2-Acetyl-L-ornithine => Acetate + Ornithine in the cytosol. Acetylornithine deacetylase (EC 3.5.1.14, 3.5.1.16), encoded by CylT018930-RA.
- H+ + NADPH + L-Glutamate 5-phosphate => NADP+ + Phosphate + L-Glutamate 5-semialdehyde in the peroxisome/glyoxysome. Glutamate-5-semialdehyde dehydrogenase, glyoxysome (EC 1.2.1.41), encoded by CylT005359-RA or CylT013070-RA.
- H+ + NADPH + L-Glutamate 5-phosphate => L-Glutamate 5-semialdehyde + NADP+ + Phosphate in the mitochondria. Glutamate-5-semialdehyde dehydrogenase, mitochondria (EC 1.2.1.41), encoded by CylT005359-RA or CylT013070-RA.
- L-Arginine + NADPH + O2 => 2 H+ + L-Citrulline + NADP+ + Nitric oxide in the cytosol. Nitric-oxide synthase (EC 1.14.13.39), encoded by CylT001237-RA or CylT022658-RA or CylT023178-RA.
- H+ + L-Arginine + NADPH + O2 => H2O + NADP+ + N-(omega)-Hydroxyarginine in the cytosol. L-Arginine,NADPH:oxygen oxidoreductase (N-(omega)-hydroxyarginine-forming) (EC 1.14.13.39), encoded by CylT001237-RA or CylT022658-RA or CylT023178-RA.
- H+ + NADPH + 2 O2 + 2 N-(omega)-Hydroxyarginine => 2 H2O + 2 L-Citrulline + NADP+ + 2 Nitric oxide in the cytosol. N-(omega)-Hydroxyarginine,NADPH:oxygen oxidoreductase (nitric-oxide-forming) (EC 1.14.13.39), encoded by CylT001237-RA or CylT022658-RA or CylT023178-RA.